AGORA2 Streptococcus mutans TCI 153: Purine synthesis
Organism: Streptococcus mutans TCI 153
11 reactions and 17 genes.

1. adenylsuccinate lyase, EC 4.3.2.2
   N6-(1,2-Dicarboxyethyl)-AMP ⇌ AMP + Fumarate  (cytosol)
   Genes: (WP_002263398.1 or K7M_RS0100300) or (K7M_RS0100300 or WP_002263398.1)

2. adenylosuccinate lyase, EC 4.3.2.2
   (S)-2-[5-Amino-1-(5-phospho-D-ribosyl)imidazole-4-carboxamido]succinate ⇌ 5-Amino-1-(5-Phospho-D-ribosyl)imidazole-4-carboxamide + Fumarate  (cytosol)
   Genes: (WP_002263398.1 or K7M_RS0100300) or (K7M_RS0100300 or WP_002263398.1)

3. Phosphoribosylaminoimidazolecarboxamide Formyltransferase, EC 2.1.2.3
   10-Formyltetrahydrofolate + 5-Amino-1-(5-Phospho-D-ribosyl)imidazole-4-carboxamide ⇌ 5-Formamido-1-(5-phospho-D-ribosyl)imidazole-4-carboxamide + 5,6,7,8-Tetrahydrofolate  (cytosol)
   Genes: K7M_RS0100210 and K7M_RS0100210

4. IMP Cyclohydrolase, EC 2.1.2.3, 3.5.4.10
   Water + IMP ⇌ 5-Formamido-1-(5-phospho-D-ribosyl)imidazole-4-carboxamide  (cytosol)
   Genes: K7M_RS0100210 and K7M_RS0100210

5. Glutamine Phosphoribosyldiphosphate Amidotransferase, EC 2.4.2.14
   L-glutamine + Water + 5-Phospho-alpha-D-ribose 1-diphosphate → L-glutamate + Diphosphate + 5-Phospho-beta-D-ribosylamine  (cytosol)
   Genes: (K7M_RS0100185 or purF [WP_002263130.1]) or (trpD [WP_002262053.1] or K7M_RS0102405)

6. phosphoribosylglycinamide synthetase, EC 6.3.4.13
   ATP + Glycine + 5-Phospho-beta-D-ribosylamine → ADP + N1-(5-Phospho-D-ribosyl)glycinamide + proton + hydrogenphosphate  (cytosol)
   Genes: K7M_RS0100250 or WP_002263387.1

7. phosphoribosylglycinamide formyltransferase, irreversible, EC 2.1.2.2
   10-Formyltetrahydrofolate + N1-(5-Phospho-D-ribosyl)glycinamide → N2-Formyl-N1-(5-phospho-D-ribosyl)glycinamide + proton + 5,6,7,8-Tetrahydrofolate  (cytosol)
   Genes: (K7M_RS0100200 or WP_002263127.1) or (K7M_RS0100200 or WP_002263127.1)

8. Phosphoribosylformylglycinamidine Synthase, EC 6.3.5.3
   ATP + N2-Formyl-N1-(5-phospho-D-ribosyl)glycinamide + L-glutamine + Water → ADP + 2-(Formamido)-N1-(5-phospho-D-ribosyl)acetamidine + L-glutamate + proton + hydrogenphosphate  (cytosol)
   Genes: unknown gene and K7M_RS0100175 and K7M_RS0100175

9. phosphoribosylaminoimidazole synthase, EC 6.3.3.1
   ATP + 2-(Formamido)-N1-(5-phospho-D-ribosyl)acetamidine → ADP + 5-amino-1-(5-phospho-D-ribosyl)imidazole + 2 proton + hydrogenphosphate  (cytosol)
   Genes: (WP_002279243.1 or K7M_RS0100195) or (WP_002279243.1 or K7M_RS0100195)

10. Phosphoribosylaminoimidazole carboxylase, EC 4.1.1.21
   5-amino-1-(5-phospho-D-ribosyl)imidazole + ATP + Bicarbonate → 5-amino-1-(5-phospho-D-ribosyl)imidazole-4-carboxylate + ADP + proton + hydrogenphosphate  (cytosol)
   Genes: K7M_RS0100265 and K7M_RS0100260

11. phosphoribosylaminoimidazolesuccinocarboxamide synthase, EC 6.3.2.6
   5-amino-1-(5-phospho-D-ribosyl)imidazole-4-carboxylate + L-aspartate + ATP → (S)-2-[5-Amino-1-(5-phospho-D-ribosyl)imidazole-4-carboxamido]succinate + ADP + proton + hydrogenphosphate  (cytosol)
   Genes: K7M_RS0100170 or (K7M_RS0100195 or WP_002279243.1)

Genes: WP_002263398.1, K7M_RS0100300, K7M_RS0100210, K7M_RS0100265, K7M_RS0100260, K7M_RS0100200, WP_002263127.1, K7M_RS0100185, purF, trpD, K7M_RS0102405, K7M_RS0100250, WP_002263387.1, WP_002279243.1, K7M_RS0100195, K7M_RS0100170, K7M_RS0100175